One carbon pool by folate in an organism or community that the file does not name
Subsystem of B. longum H1 (complicatedZ/CGP), a genome-scale metabolic model of an organism or community that the file does not name. It holds 8 reactions and 6 genes.
The model file names no subsystems; reactions are grouped by the subsystem or pathway that their identifiers have in BiGG, VMH, KEGG or MetaCyc, so a group may be only a fragment of its pathway.

1. 5-methyltetrahydrofolate:NADP+ oxidoreductase (rxn00910_c0), EC 1.5.1.20
   NADP + 5-Methyltetrahydrofolate <-> NADPH + H+ + 5-10-Methylenetetrahydrofolate  (cytosol)
   Genes: EFNBMFFP_01733

2. 5,10-methylenetetrahydrofolate:NADP+ oxidoreductase (rxn00907_c0), EC 1.5.1.5
   NADP + 5-10-Methylenetetrahydrofolate <-> NADPH + 5-10-Methenyltetrahydrofolate  (cytosol)
   Genes: EFNBMFFP_01610

3. 5,10-Methenyltetrahydrofolate 5-hydrolase(decyclizing) (rxn01211_c0), EC 3.5.4.9
   H2O + 5-10-Methenyltetrahydrofolate <-> H+ + 10-Formyltetrahydrofolate  (cytosol)
   Genes: EFNBMFFP_01610

4. S-Aminomethyldihydrolipoylprotein:(6S)-tetrahydrofolate aminomethyltransferase (ammonia-forming) (rxn01652_c0), EC 2.1.2.10
   H2O + 5-10-Methenyltetrahydrofolate <-> H+ + 5-Formyltetrahydrofolate  (cytosol)
   Genes: EFNBMFFP_01649

5. 5-Formyltetrahydrofolate cyclo-ligase (ADP-forming) (rxn01653_c0), EC 6.3.3.2
   ATP + 5-Formyltetrahydrofolate -> ADP + Phosphate + 5-10-Methenyltetrahydrofolate  (cytosol)
   Genes: EFNBMFFP_01288

6. Formate:tetrahydrofolate ligase (ADP-forming) (rxn00690_c0), EC 6.3.4.3
   ATP + Formate + Tetrahydrofolate -> ADP + Phosphate + 10-Formyltetrahydrofolate  (cytosol)
   Genes: EFNBMFFP_00296

7. 5,6,7,8-Tetrahydrofolate:NADP+ oxidoreductase (rxn00686_c0), EC 1.5.1.3
   NADP + Tetrahydrofolate <-> NADPH + H+ + Dihydrofolate  (cytosol)
   Genes: EFNBMFFP_00790

8. Dihydrofolate:NADP+ oxidoreductase (rxn01602_c0), EC 1.5.1.3
   NADP + Dihydrofolate <-> NADPH + H+ + Folate  (cytosol)
   Genes: EFNBMFFP_00790

Genes: EFNBMFFP_01733, EFNBMFFP_01610, EFNBMFFP_01288, EFNBMFFP_00296, EFNBMFFP_01649, EFNBMFFP_00790